Cardiolipin Biosynthesis CL(a-13:0/a-15:0/i-22:0/a-13:0) (SMP0044254, PW045158)

Organism: Homo sapiens
Category: Disease

Summary:
Cardiolipin (CL) is an important component of the inner mitochondrial membrane where it constitutes about 20% of the total lipid composition. It is essential for the optimal function of numerous enzymes that are involved in mitochondrial energy metabolism. (Wikipedia) Cardiolipin biosynthesis occurs mainly in the mitochondria, but there also exists an alternative synthesis route for CDP-diacylglycerol that takes place in the endoplasmic reticulum. This second route may supplement this pathway. All membrane-localized enzymes are coloured dark green in the image. First, dihydroxyacetone phosphate (or glycerone phosphate) from glycolysis is used by the cytosolic enzyme glycerol-3-phosphate dehydrogenase [NAD(+)] to synthesize sn-glycerol 3-phosphate. Second, the mitochondrial outer membrane enzyme glycerol-3-phosphate acyltransferase esterifies an acyl-group to the sn-1 position of sn-glycerol 3-phosphate to form 1-acyl-sn-glycerol 3-phosphate (lysophosphatidic acid or LPA). Third, the enzyme 1-acyl-sn-glycerol-3-phosphate acyltransferase converts LPA into phosphatidic acid (PA or 1,2-diacyl-sn-glycerol 3-phosphate) by esterifying an acyl-group to the sn-2 position of the glycerol backbone. PA is then transferred to the inner mitochondrial membrane to continue cardiolipin synthesis. Fourth, magnesium-dependent phosphatidate cytidylyltransferase catalyzes the conversion of PA into CDP-diacylglycerol. Fifth, CDP-diacylglycerol--glycerol-3-phosphate 3-phosphatidyltransferase synthesizes phosphatidylglycerophosphate (PGP). Sixth, phosphatidylglycerophosphatase and protein-tyrosine phosphatase dephosphorylates PGP to form phosphatidylglycerol (PG). Last, cardiolipin synthase catalyzes the synthesis of cardiolipin by transferring a phosphatidyl group from a second CDP-diacylglycerol to PG. It requires a divalent metal cation cofactor. Newly synthesized cardiolipins undergo remodeling, a process carried out by the enzyme tafazzin. A mutated tafazzin gene disrupts this post-synthetic remodeling and causes Barth syndrome (BTHS), an X-linked human disease (PMID: 16973164). BTHS patients seem to lack acyl specificity and consequently, many potential cardiolipin species can exist (PMID: 16226238).

Proteins:
Phosphatidate cytidylyltransferase 2 (CDS2, O95674); Cardiolipin synthase (CRLS1, Q9UJA2); CDP-diacylglycerol--glycerol-3-phosphate 3-phosphatidyltransferase, mitochondrial (PGS1, Q32NB8); Glycerol-3-phosphate acyltransferase 1, mitochondrial (GPAM, Q9HCL2); Glycerol-3-phosphate dehydrogenase [NAD(+)], cytoplasmic (GPD1, P21695); Phosphatidylglycerophosphatase and protein-tyrosine phosphatase 1 (PTPMT1, Q8WUK0); 1-acyl-sn-glycerol-3-phosphate acyltransferase epsilon (AGPAT5, Q9NUQ2)

Metabolites:
Anteisopentadecanoyl-CoA; Anteisotridecanoyl-CoA; CDP-DG(a-13:0/a-15:0); CDP-DG(i-22:0/a-13:0); CL(a-13:0/a-15:0/i-22:0/a-13:0); Coenzyme A; Cytidine monophosphate; Cytidine triphosphate; Dihydroxyacetone phosphate; Glycerol 3-phosphate; Hydrogen Ion; LPA(a-13:0/0:0); NAD; NADH; PA(a-13:0/a-15:0); PG(a-13:0/a-15:0); PGP(a-13:0/a-15:0); Phosphate; Pyrophosphate; Water

Reactions and transport:
1. NADH + Dihydroxyacetone phosphate + Hydrogen Ion => NAD + Glycerol 3-phosphate; catalyst: Glycerol-3-phosphate dehydrogenase [NAD(+)], cytoplasmic (GPD1)
2. Anteisotridecanoyl-CoA + Glycerol 3-phosphate => Coenzyme A + LPA(a-13:0/0:0); catalyst: Glycerol-3-phosphate acyltransferase 1, mitochondrial (GPAM)
3. Anteisopentadecanoyl-CoA + LPA(a-13:0/0:0) => Coenzyme A + PA(a-13:0/a-15:0); catalyst: 1-acyl-sn-glycerol-3-phosphate acyltransferase epsilon (AGPAT5)
4. Cytidine triphosphate + PA(a-13:0/a-15:0) => CDP-DG(a-13:0/a-15:0) + Pyrophosphate; catalyst: Phosphatidate cytidylyltransferase 2 (CDS2); EC 2.7.7.41
5. CDP-DG(a-13:0/a-15:0) + Glycerol 3-phosphate => Cytidine monophosphate + PGP(a-13:0/a-15:0); catalyst: CDP-diacylglycerol--glycerol-3-phosphate 3-phosphatidyltransferase, mitochondrial (PGS1); EC 2.7.8.5
6. Water + PGP(a-13:0/a-15:0) => PG(a-13:0/a-15:0) + Phosphate; catalyst: Phosphatidylglycerophosphatase and protein-tyrosine phosphatase 1 (PTPMT1)
7. PG(a-13:0/a-15:0) + CDP-DG(i-22:0/a-13:0) => Cytidine monophosphate + CL(a-13:0/a-15:0/i-22:0/a-13:0); catalyst: Cardiolipin synthase (CRLS1)

Linked pathways:
Glycolysis via Dihydroxyacetone phosphate

References:
PMID 16678169, PMID 21173190, PMID 22409430, PMID 18238778, PMID 16460752, PMID 24549054, PMID 7772607, PMID 14702039, PMID 17974005